combined_model (LewisLabUCSD/celegans_reconciliation): Pentose phosphate pathway (indirect)
Organism: an organism or community that the file does not name
3 reactions and 5 genes.

reaction | equation | compartment | EC | gene rule | PMID
ATP:sedoheptulose 7-phosphate | ATP + sedoheptulose <=> ADP + H+ + Sedoheptulose 7-phosphate | cytosol | - | T25C8.1 | -
ATP:Sedoheptulose 7-phosphate 1-phosphotransferase | ATP + Sedoheptulose 7-phosphate => ADP + H+ + Sedoheptulose 1,7-bisphosphate | cytosol | - | pfk-1.2 or pfk-1.1 | -
Sedoheptulose 1,7-bisphosphate D-glyceraldehyde-3-phosphate-lyase | Sedoheptulose 1,7-bisphosphate <=> Dihydroxyacetone phosphate + D-Erythrose 4-phosphate | cytosol | - | aldo-2 or aldo-1 | -

Genes: pfk-1.2, pfk-1.1, aldo-2, aldo-1, T25C8.1